Faecalibacterium_SEED_model (itsamit/Type-2-diabetes): Fructose and mannose metabolism
Organism: an organism or community that the file does not name
8 reactions and 11 genes.
The model file names no subsystems; reactions are grouped by the subsystem or pathway that their identifiers have in BiGG, VMH, KEGG or MetaCyc, so a group may be only a fragment of its pathway.

- ATP + D-fructose-1-phosphate ⇌ ADP + H+ + D-fructose-1,6-bisphosphate in the cytosol_0. ATP:D-fructose-1-phosphate 6-phosphotransferase (EC 2.7.1.56), encoded by ((fig|6666666.1102738.peg.1153) and unknown gene) or fig|6666666.1102738.peg.349 or fig|6666666.1102738.peg.1615.
- Allulose 6-phosphate ⇌ H+ + D-fructose-6-phosphate in the cytosol_0. D allulose 6 phosphate 3 epimerase (EC 5.1.3.-), encoded by fig|6666666.1102738.peg.673.
- ATP + L-Fucose ⇌ ADP + H+ + L-Fucose 1-phosphate in the cytosol_0. ATP:6-deoxy-L-galactose 1-phosphotransferase (EC 2.7.1.52), encoded by fig|6666666.1102738.peg.1153.
- D-fructose-1-phosphate ⇌ Glycerone-phosphate + D-Glyceraldehyde in the cytosol_0. D-Fructose 1-phosphate D-glyceraldehyde-3-phosphate-lyase (EC 4.1.2.13), encoded by fig|6666666.1102738.peg.2803.
- L-Rhamnulose 1-phosphate ⇌ Glycerone-phosphate + L-Lactaldehyde in the cytosol_0. L-Rhamnulose-1-phosphate lactaldehyde-lyase (EC 4.1.2.19), encoded by fig|6666666.1102738.peg.3202 or fig|6666666.1102738.peg.929.
- L-Rhamnose ⇌ L-Rhamnulose in the cytosol_0. L-Rhamnose ketol-isomerase (EC 5.3.1.14), encoded by fig|6666666.1102738.peg.3203 or fig|6666666.1102738.peg.3203.
- ATP + L-Rhamnulose ⇌ ADP + H+ + L-Rhamnulose 1-phosphate in the cytosol_0. ATP:L-rhamnulose 1-phosphotransferase (EC 2.7.1.5), encoded by fig|6666666.1102738.peg.3204.
- D-mannose-6-phosphate ⇌ D-Mannose1-phosphate in the cytosol_0. D-Mannose 6-phosphate 1,6-phosphomutase (EC 5.4.2.8), encoded by fig|6666666.1102738.peg.1910 or fig|6666666.1102738.peg.534.

Genes: fig|6666666.1102738.peg.1153, fig|6666666.1102738.peg.349, fig|6666666.1102738.peg.1615, fig|6666666.1102738.peg.673, fig|6666666.1102738.peg.3204, fig|6666666.1102738.peg.2803, fig|6666666.1102738.peg.3203, fig|6666666.1102738.peg.3202, fig|6666666.1102738.peg.929, fig|6666666.1102738.peg.1910, fig|6666666.1102738.peg.534